A KEGG organism pathway
Organism: Leisingera sp. NJS201 (Prokaryotes > Bacteria > Alphaproteobacteria > Leisingera)
Genes are placed on KEGG's reference pathway by orthology. The organism may not use every step.

Reaction sequence 1 (genes listed for only part of it):
1. Palmitoyl-CoA => trans-Hexadec-2-enoyl-CoA. Palmitoyl-CoA + FAD <=> trans-Hexadec-2-enoyl-CoA + FADH2 (R01279, EC 1.3.8.7, 1.3.8.8). Catalysed by acyl-CoA dehydrogenase: ETW23_19780, ETW23_12795; long-chain-acyl-CoA dehydrogenase: ETW23_08130.
2. trans-Hexadec-2-enoyl-CoA <=> (S)-3-Hydroxyhexadecanoyl-CoA. (S)-3-Hydroxyhexadecanoyl-CoA <=> trans-Hexadec-2-enoyl-CoA + H2O (R04738, EC 4.2.1.17). Catalysed by 3-hydroxyacyl-CoA dehydrogenase / enoyl-CoA hydratase / 3-hydroxybutyryl-CoA epimerase: ETW23_08110.
3. (S)-3-Hydroxyhexadecanoyl-CoA <=> 3-Oxopalmitoyl-CoA. (S)-3-Hydroxyhexadecanoyl-CoA + NAD+ <=> 3-Oxopalmitoyl-CoA + NADH + H+ (R04737, EC 1.1.1.35). Catalysed by 3-hydroxyacyl-CoA dehydrogenase / enoyl-CoA hydratase / 3-hydroxybutyryl-CoA epimerase: ETW23_08110; 3-hydroxyacyl-CoA dehydrogenase: ETW23_15105, ETW23_15760.
4. 3-Oxopalmitoyl-CoA <=> Tetradecanoyl-CoA + Acetyl-CoA. Reaction R03991. No gene is listed for this step.
5. Tetradecanoyl-CoA => trans-Tetradec-2-enoyl-CoA. Tetradecanoyl-CoA + FAD <=> trans-Tetradec-2-enoyl-CoA + FADH2 (R03990, EC 1.3.8.7, 1.3.8.8). Catalysed by acyl-CoA dehydrogenase: ETW23_19780, ETW23_12795; long-chain-acyl-CoA dehydrogenase: ETW23_08130.
6. trans-Tetradec-2-enoyl-CoA <=> (S)-3-Hydroxytetradecanoyl-CoA. (S)-3-Hydroxytetradecanoyl-CoA <=> trans-Tetradec-2-enoyl-CoA + H2O (R04740, EC 4.2.1.17). Catalysed by 3-hydroxyacyl-CoA dehydrogenase / enoyl-CoA hydratase / 3-hydroxybutyryl-CoA epimerase: ETW23_08110.
7. (S)-3-Hydroxytetradecanoyl-CoA <=> 3-Oxotetradecanoyl-CoA. (S)-3-Hydroxytetradecanoyl-CoA + NAD+ <=> 3-Oxotetradecanoyl-CoA + NADH (R04739, EC 1.1.1.35). Catalysed by 3-hydroxyacyl-CoA dehydrogenase / enoyl-CoA hydratase / 3-hydroxybutyryl-CoA epimerase: ETW23_08110; 3-hydroxyacyl-CoA dehydrogenase: ETW23_15105, ETW23_15760.
8. 3-Oxotetradecanoyl-CoA <=> Lauroyl-CoA + Acetyl-CoA. Reaction R03858. No gene is listed for this step.
9. Lauroyl-CoA => 2-trans-Dodecenoyl-CoA. Lauroyl-CoA + FAD <=> 2-trans-Dodecenoyl-CoA + FADH2 (R03857, EC 1.3.8.7, 1.3.8.8). Catalysed by acyl-CoA dehydrogenase: ETW23_19780, ETW23_12795; long-chain-acyl-CoA dehydrogenase: ETW23_08130.
10. 2-trans-Dodecenoyl-CoA <=> (S)-3-Hydroxydodecanoyl-CoA. (S)-3-Hydroxydodecanoyl-CoA <=> 2-trans-Dodecenoyl-CoA + H2O (R04170, EC 4.2.1.17). Catalysed by 3-hydroxyacyl-CoA dehydrogenase / enoyl-CoA hydratase / 3-hydroxybutyryl-CoA epimerase: ETW23_08110.
11. (S)-3-Hydroxydodecanoyl-CoA <=> 3-Oxododecanoyl-CoA. (S)-3-Hydroxydodecanoyl-CoA + NAD+ <=> 3-Oxododecanoyl-CoA + NADH + H+ (R04741, EC 1.1.1.35). Catalysed by 3-hydroxyacyl-CoA dehydrogenase / enoyl-CoA hydratase / 3-hydroxybutyryl-CoA epimerase: ETW23_08110; 3-hydroxyacyl-CoA dehydrogenase: ETW23_15105, ETW23_15760.
12. 3-Oxododecanoyl-CoA <=> Decanoyl-CoA + Acetyl-CoA. Reaction R04742. No gene is listed for this step.
13. Decanoyl-CoA => trans-Dec-2-enoyl-CoA. Decanoyl-CoA + FAD <=> trans-Dec-2-enoyl-CoA + FADH2 (R04754, EC 1.3.8.7, 1.3.8.8). Catalysed by acyl-CoA dehydrogenase: ETW23_19780, ETW23_12795; long-chain-acyl-CoA dehydrogenase: ETW23_08130.
14. trans-Dec-2-enoyl-CoA <=> (S)-Hydroxydecanoyl-CoA. (S)-Hydroxydecanoyl-CoA <=> trans-Dec-2-enoyl-CoA + H2O (R04744, EC 4.2.1.17). Catalysed by 3-hydroxyacyl-CoA dehydrogenase / enoyl-CoA hydratase / 3-hydroxybutyryl-CoA epimerase: ETW23_08110.
15. (S)-Hydroxydecanoyl-CoA <=> 3-Oxodecanoyl-CoA. (S)-Hydroxydecanoyl-CoA + NAD+ <=> 3-Oxodecanoyl-CoA + NADH + H+ (R04743, EC 1.1.1.35). Catalysed by 3-hydroxyacyl-CoA dehydrogenase: ETW23_15105, ETW23_15760.
16. 3-Oxodecanoyl-CoA <=> Octanoyl-CoA + Acetyl-CoA. Reaction R03778. No gene is listed for this step.
17. Octanoyl-CoA => trans-Oct-2-enoyl-CoA. Octanoyl-CoA + FAD <=> trans-Oct-2-enoyl-CoA + FADH2 (R03777, EC 1.3.8.7, 1.3.8.8). Catalysed by acyl-CoA dehydrogenase: ETW23_19780, ETW23_12795; long-chain-acyl-CoA dehydrogenase: ETW23_08130.
18. trans-Oct-2-enoyl-CoA <=> (S)-3-Hydroxyoctanoyl-CoA. (S)-3-Hydroxyoctanoyl-CoA <=> trans-Oct-2-enoyl-CoA + H2O (R04746, EC 4.2.1.17). Catalysed by 3-hydroxyacyl-CoA dehydrogenase / enoyl-CoA hydratase / 3-hydroxybutyryl-CoA epimerase: ETW23_08110.
19. (S)-3-Hydroxyoctanoyl-CoA <=> 3-Oxooctanoyl-CoA. (S)-3-Hydroxyoctanoyl-CoA + NAD+ <=> 3-Oxooctanoyl-CoA + NADH + H+ (R04745, EC 1.1.1.35). Catalysed by 3-hydroxyacyl-CoA dehydrogenase / enoyl-CoA hydratase / 3-hydroxybutyryl-CoA epimerase: ETW23_08110; 3-hydroxyacyl-CoA dehydrogenase: ETW23_15105, ETW23_15760.
20. 3-Oxooctanoyl-CoA <=> Hexanoyl-CoA + Acetyl-CoA. Reaction R04747. No gene is listed for this step.
21. Hexanoyl-CoA => trans-Hex-2-enoyl-CoA. Hexanoyl-CoA + FAD <=> trans-Hex-2-enoyl-CoA + FADH2 (R04751, EC 1.3.8.7, 1.3.8.8). Catalysed by acyl-CoA dehydrogenase: ETW23_19780, ETW23_12795; long-chain-acyl-CoA dehydrogenase: ETW23_08130.
22. trans-Hex-2-enoyl-CoA <=> (S)-Hydroxyhexanoyl-CoA. (S)-Hydroxyhexanoyl-CoA <=> trans-Hex-2-enoyl-CoA + H2O (R04749, EC 4.2.1.17). Catalysed by 3-hydroxyacyl-CoA dehydrogenase / enoyl-CoA hydratase / 3-hydroxybutyryl-CoA epimerase: ETW23_08110.
23. (S)-Hydroxyhexanoyl-CoA <=> 3-Oxohexanoyl-CoA. (S)-Hydroxyhexanoyl-CoA + NAD+ <=> 3-Oxohexanoyl-CoA + NADH + H+ (R04748, EC 1.1.1.35). Catalysed by 3-hydroxyacyl-CoA dehydrogenase / enoyl-CoA hydratase / 3-hydroxybutyryl-CoA epimerase: ETW23_08110; 3-hydroxyacyl-CoA dehydrogenase: ETW23_15105, ETW23_15760.
24. 3-Oxohexanoyl-CoA <=> Butanoyl-CoA + Acetyl-CoA. Acetyl-CoA + Butanoyl-CoA <=> CoA + 3-Oxohexanoyl-CoA (R01177, EC 2.3.1.9). Catalysed by acetyl-CoA C-acetyltransferase: ETW23_19315, ETW23_21095, ETW23_08120, ETW23_15100, ETW23_16220.
25. Butanoyl-CoA => Crotonoyl-CoA. Butanoyl-CoA + FAD <=> FADH2 + Crotonoyl-CoA (R01175, EC 1.3.8.7). Catalysed by acyl-CoA dehydrogenase: ETW23_19780, ETW23_12795.
26. Crotonoyl-CoA <=> (S)-3-Hydroxybutanoyl-CoA. (S)-3-Hydroxybutanoyl-CoA <=> Crotonoyl-CoA + H2O (R03026, EC 4.2.1.17). Catalysed by 3-hydroxyacyl-CoA dehydrogenase / enoyl-CoA hydratase / 3-hydroxybutyryl-CoA epimerase: ETW23_08110.
27. (S)-3-Hydroxybutanoyl-CoA <=> Acetoacetyl-CoA. (S)-3-Hydroxybutanoyl-CoA + NAD+ <=> Acetoacetyl-CoA + NADH + H+ (R01975, EC 1.1.1.35). Catalysed by 3-hydroxyacyl-CoA dehydrogenase / enoyl-CoA hydratase / 3-hydroxybutyryl-CoA epimerase: ETW23_08110; 3-hydroxyacyl-CoA dehydrogenase: ETW23_15105, ETW23_15760.
28. Acetoacetyl-CoA <=> Acetyl-CoA. 2 Acetyl-CoA <=> CoA + Acetoacetyl-CoA (R00238, EC 2.3.1.9). Catalysed by acetyl-CoA C-acetyltransferase: ETW23_19315, ETW23_21095, ETW23_08120, ETW23_15100, ETW23_16220.

Further reactions:
  Hexadecanoic acid <=> Palmitoyl-CoA. ATP + Hexadecanoic acid + CoA <=> AMP + Palmitoyl-CoA + Diphosphate (R01280, EC 6.2.1.3). Catalysed by long-chain-fatty-acid---CoA ligase: ETW23_19085, ETW23_08420, ETW23_18725.
  (S)-3-Hydroxybutanoyl-CoA <=> (R)-3-Hydroxybutanoyl-CoA (R03276, EC 5.1.2.3). Catalysed by 3-hydroxyacyl-CoA dehydrogenase / enoyl-CoA hydratase / 3-hydroxybutyryl-CoA epimerase: ETW23_08110.
  Glutaryl-CoA => Crotonoyl-CoA. Glutaryl-CoA + FAD <=> FADH2 + Crotonoyl-CoA + CO2 (R02487, EC 1.3.8.6). Catalysed by glutaryl-CoA dehydrogenase: ETW23_09575.
  Primary alcohol <=> Aldehyde. Primary alcohol + NAD+ <=> Aldehyde + NADH + H+ (R00623, EC 1.1.1.1). Catalysed by alcohol dehydrogenase: ETW23_17120; S-(hydroxymethyl)glutathione dehydrogenase / alcohol dehydrogenase: ETW23_14725.
  Aldehyde <=> Fatty acid. Aldehyde + NAD+ + H2O <=> Fatty acid + NADH + H+ (R00631, EC 1.2.1.3). Catalysed by aldehyde dehydrogenase (NAD+): ETW23_19150, ETW23_19200, ETW23_21270, ETW23_22675, ETW23_15515, ETW23_22590.
  Fatty acid => omega-Hydroxy fatty acid. Fatty acid + Oxygen + 2 Reduced rubredoxin + 2 H+ <=> omega-Hydroxy fatty acid + 2 Oxidized rubredoxin + H2O (R01347, EC 1.14.15.3). Catalysed by alkane 1-monooxygenase: ETW23_20880.
  Oxidized rubredoxin => Reduced rubredoxin. 2 Reduced rubredoxin + NAD+ + H+ <=> 2 Oxidized rubredoxin + NADH (R02000, EC 1.18.1.3). Catalysed by 3-phenylpropionate/trans-cinnamate dioxygenase ferredoxin reductase component: ETW23_02210.
  Reduced rubredoxin + Alkane => Primary alcohol + Oxidized rubredoxin. Alkane + 2 Reduced rubredoxin + Oxygen + 2 H+ <=> 2 Oxidized rubredoxin + Primary alcohol + H2O (R02281, EC 1.14.15.3). Catalysed by alkane 1-monooxygenase: ETW23_20880.

Name of this pathway: Fatty acid degradation - Leisingera sp. NJS201
KEGG pathway lev00071
Class: Metabolism > Lipid metabolism

Modules complete in this genome:
  beta-Oxidation, acyl-CoA synthesis (M00086)
  beta-Oxidation (M00087)
